A KEGG organism pathway
Organism: Parageobacillus thermoglucosidasius DSM 2542 (Prokaryotes > Bacteria > Bacilli > Parageobacillus)
The steps and any description are KEGG's general ones. This genome's genes are matched to them by orthology.

[Genes]
* AOT13_01240: cell wall hydrolase [K01448; EC 3.5.1.28]
* AOT13_02220: N-acetylmuramoyl-L-alanine amidase [K01448; EC 3.5.1.28]
* AOT13_04140: N-acetylmuramoyl-L-alanine amidase [K01448; EC 3.5.1.28]
* AOT13_19025: N-acetylmuramoyl-L-alanine amidase [K01448; EC 3.5.1.28]
* AOT13_01335: peptidase S1 [K04771; EC 3.4.21.107]
* AOT13_05295: peptidase S1 [K04771; EC 3.4.21.107]
* AOT13_10890: L,D-transpeptidase [K19236]

Name of this pathway: Cationic antimicrobial peptide (CAMP) resistance - Parageobacillus thermoglucosidasius DSM 2542
KEGG pathway ptl01503
Class: Human Diseases > Drug resistance: antimicrobial

Cationic antimicrobial peptides (CAMPs) play an important role in host defense against microbial infection and are key components of the innate immune response. These are found among all classes of life ranging from prokaryotes to humans. In addition to the natural peptides, thousands of synthetic variants have been produced. CAMPs weaken the integrity of the bacterial inner and outer membranes and subsequently kill bacterial cells. On the other hand, bacteria have developed a number of mechanisms against CAMPs. These resistance mechanisms include decreased affinity to CAMPs by substitution of anionic cell surface constituents with cationic molecules; biosynthesis and crosslinking of cell envelope components; external trapping mechanisms that bind or neutralize the CAMPs by direct secretion of proteins, or the release of CAMPs binding molecules from the host cell surface; membrane efflux pumps; and production of peptidases.
